Citrate cycle (TCA cycle) in Roseburia hominis (strain DSM 16839 / NCIMB 14029 / A2-183)
Subsystem of Path2Models BMID000000140592, a genome-scale metabolic model of Roseburia hominis (strain DSM 16839 / NCIMB 14029 / A2-183). It holds 18 reactions and 26 genes.
The model assigns no subsystems; reactions are grouped by the KEGG pathway of their KEGG reaction, so a group may be only a fragment of its pathway. Arrows are two-way because the pipeline did not curate directions.

1. oxalosuccinate carboxy-lyase (2-oxoglutarate-forming) (MNXR5404_i), EC 1.1.1.41, 1.1.1.42, 4.1.1.-
   H(+) + oxalatosuccinate(3-) <-> CO(2) + 2-oxoglutarate  (intracellular)
   Genes: RHOM_RS07680 [RHOM_07865] or MetaCyc_GHYQ_1599_MONOMER

2. Isocitrate:NAD+ oxidoreductase (decarboxylating) (MNXR31728_i), EC 1.1.1.286, 1.1.1.41
   NAD(+) + isocitrate(3-) <-> NADH(2-) + CO(2) + 2-oxoglutarate  (intracellular)
   Genes: RHOM_RS07680 [RHOM_07865]

3. ATP:oxaloacetate carboxy-lyase (transphosphorylating;phosphoenolpyruvate-forming) (MNXR4383_i), EC 4.1.1.49
   CO(2) + ADP + phosphoenolpyruvate <-> ATP + oxaloacetate  (intracellular)
   Genes: pckA [RHOM_10160] or MetaCyc_GHYQ_2061_MONOMER

4. acetyl-CoA:oxaloacetate C-acetyltransferase (thioester-hydrolysing) (MNXR1298_i), EC 2.3.3.1, 2.3.3.3, 4.1.3.7
   H2O + acetyl-CoA(4-) + oxaloacetate <-> H(+) + CoA + citrate  (intracellular)
   Genes: RHOM_RS07795 [RHOM_07980] or RHOM_RS13335 [RHOM_13750] or RHOM_RS14805 [RHOM_15225] or MetaCyc_GHYQ_1622_MONOMER or MetaCyc_GHYQ_2779_MONOMER or MetaCyc_GHYQ_3089_MONOMER

5. citrate hydro-lyase (cis-aconitate-forming) (MNXR443_i), EC 4.2.1.3, 4.2.1.4
   H2O + cis-aconitate(3-) <-> citrate  (intracellular)
   Genes: RHOM_RS15430 [RHOM_15890]

6. acetyl-CoA:oxaloacetate C-acetyltransferase [(pro-S)-carboxymethyl-forming, ADP-phosphorylating] (MNXR389_i), EC 2.3.3.8, 4.1.3.6
   CoA + citrate + ATP <-> acetyl-CoA(4-) + oxaloacetate + ADP + phosphate  (intracellular)
   Genes: RHOM_RS07795 [RHOM_07980] or RHOM_RS13335 [RHOM_13750] or RHOM_RS14805 [RHOM_15225]

7. pyruvate:ferredoxin 2-oxidoreductase (CoA-acetylating) (MNXR56605_i), EC 1.2.7.-, 1.2.7.1
   H(+) + CO(2) + reduced ferredoxin + acetyl-CoA(4-) <-> CoA + oxidized ferredoxin + pyruvate  (intracellular)
   Genes: RHOM_RS00340 [RHOM_00305] or RHOM_RS00345 [RHOM_00310] or pflB [RHOM_02190] or nifJ [RHOM_04835] or MetaCyc_GHYQ_69_MONOMER or MetaCyc_GHYQ_70_MONOMER

8. pyruvate:thiamin diphosphate acetaldehydetransferase (decarboxylating) (MNXR59103_i), EC 1.2.4.1, 2.2.1.6, 4.1.1.1
   H(+) + H(+) + pyruvate + Thiamine diphosphate <-> CO(2) + 2-Hydroxyethyl-ThPP  (intracellular)
   Genes: ilvB [RHOM_04460] or ilvB [RHOM_06230] or ilvN [RHOM_08065] or RHOM_RS00340 [RHOM_00305] or RHOM_RS00345 [RHOM_00310]

9. R03270 (MNXR59470_i), EC 1.2.4.1
   H(+) + [Dihydrolipoyllysine-residue acetyltransferase] S-acetyldihydrolipoyllysine + Thiamine diphosphate <-> 2-Hydroxyethyl-ThPP + Enzyme N6-(lipoyl)lysine  (intracellular)
   Genes: RHOM_RS00340 [RHOM_00305] or RHOM_RS00345 [RHOM_00310]

10. enzyme N6-(dihydrolipoyl)lysine:NAD+ oxidoreductase (MNXR60456_i), EC 1.8.1.4
   H(+) + NADH(2-) + Enzyme N6-(lipoyl)lysine <-> dihydrolipoylprotein + NAD(+)  (intracellular)
   Genes: RHOM_RS00340 [RHOM_00305] or RHOM_RS00345 [RHOM_00310]

11. acetyl-CoA:enzyme N6-(dihydrolipoyl)lysine S-acetyltransferase (MNXR15075_i), EC 2.3.1.12
   dihydrolipoylprotein + acetyl-CoA(4-) <-> CoA + [Dihydrolipoyllysine-residue acetyltransferase] S-acetyldihydrolipoyllysine  (intracellular)
   Genes: RHOM_RS00340 [RHOM_00305] or RHOM_RS00345 [RHOM_00310]

12. (S)-malate:NAD+ oxidoreductase (MNXR3464_i), EC 1.1.1.299, 1.1.1.37, 1.1.1.38
   H(+) + NADH(2-) + oxaloacetate <-> NAD(+) + (S)-malate  (intracellular)
   Genes: MetaCyc_GHYQ_3221_MONOMER

13. (S)-malate hydro-lyase (fumarate-forming) (MNXR2338_i), EC 4.2.1.2
   H2O + fumarate(2-) <-> (S)-malate  (intracellular)
   Genes: RHOM_RS00065 [RHOM_00065] or RHOM_RS00070 [RHOM_00070] or MetaCyc_GHYQ_14_MONOMER

14. GTP:oxaloacetate carboxy-lyase (adding GTP;phosphoenolpyruvate-forming) (MNXR55831_i), EC 4.1.1.32
   H(+) + oxaloacetate + GTP <-> CO(2) + GDP(2-) + phosphoenolpyruvate  (intracellular)
   Genes: pckA [RHOM_10160]

15. ITP:oxaloacetate carboxy-lyase (adding ITP; phosphoenolpyruvate-forming) (MNXR57656_i), EC 4.1.1.32, 4.1.1.49
   H(+) + CO(2) + phosphoenolpyruvate + IDP <-> ITP(3-) + oxaloacetate  (intracellular)
   Genes: pckA [RHOM_10160]

16. Pyruvate:carbon-dioxide ligase (ADP-forming) (MNXR4112_i), EC 6.4.1.1
   pyruvate + ATP + bicarbonate <-> H(+) + oxaloacetate + ADP + phosphate  (intracellular)
   Genes: RHOM_RS08195 [RHOM_08405] or RHOM_RS08200 [RHOM_08410] or MetaCyc_GHYQ_1709_MONOMER

17. Isocitrate:NADP+ oxidoreductase (MNXR35657_i), EC 1.1.1.42
   H(+) + oxalatosuccinate(3-) + NADPH <-> NADP(+) + isocitrate(3-)  (intracellular)
   Genes: RHOM_RS07680 [RHOM_07865]

18. isocitrate hydro-lyase (cis-aconitate-forming) (MNXR30609_i), EC 4.2.1.3
   H2O + cis-aconitate(3-) <-> isocitrate(3-)  (intracellular)
   Genes: RHOM_RS15430 [RHOM_15890]